# Amino sugar and nucleotide sugar metabolism - Streptococcus salivarius NCTC 8618
KEGG pathway strs00520
Organism: Streptococcus salivarius NCTC 8618 (Prokaryotes > Bacteria > Bacilli > Streptococcus)
Projected from a reference pathway through KEGG orthologs, so not all of it need apply to this organism.
Class: Metabolism > Glycan biosynthesis and metabolism

UDP-MurNAc biosynthesis, Fru-6P => UDP-MurNAc (module M00995, complete in this genome):
1) D-Fructose 6-phosphate => D-Glucosamine 6-phosphate. L-Glutamine + D-Fructose 6-phosphate <=> L-Glutamate + D-Glucosamine 6-phosphate (R00768, EC 2.6.1.16). Catalysed by glutamine---fructose-6-phosphate transaminase (isomerizing): SSAL8618_05910.
2) D-Glucosamine 6-phosphate <=> alpha-D-Glucosamine 1-phosphate. alpha-D-Glucosamine 1-phosphate <=> D-Glucosamine 6-phosphate (R02060, EC 5.4.2.10). Catalysed by phosphoglucosamine mutase: glmM (SSAL8618_04370).
3) alpha-D-Glucosamine 1-phosphate => N-Acetyl-alpha-D-glucosamine 1-phosphate. Acetyl-CoA + alpha-D-Glucosamine 1-phosphate <=> CoA + N-Acetyl-alpha-D-glucosamine 1-phosphate (R05332, EC 2.3.1.157). Catalysed by bifunctional UDP-N-acetylglucosamine pyrophosphorylase / glucosamine-1-phosphate N-acetyltransferase: glmU (SSAL8618_02965).
4) N-Acetyl-alpha-D-glucosamine 1-phosphate => UDP-N-acetyl-alpha-D-glucosamine. UTP + N-Acetyl-alpha-D-glucosamine 1-phosphate <=> Diphosphate + UDP-N-acetyl-alpha-D-glucosamine (R00416, EC 2.7.7.23). Catalysed by bifunctional UDP-N-acetylglucosamine pyrophosphorylase / glucosamine-1-phosphate N-acetyltransferase: glmU.
5) UDP-N-acetyl-alpha-D-glucosamine => UDP-N-acetyl-3-(1-carboxyvinyl)-D-glucosamine. Phosphoenolpyruvate + UDP-N-acetyl-alpha-D-glucosamine <=> UDP-N-acetyl-3-(1-carboxyvinyl)-D-glucosamine + Orthophosphate (R00660, EC 2.5.1.7). Catalysed by UDP-N-acetylglucosamine 1-carboxyvinyltransferase: SSAL8618_04890, SSAL8618_07960.
6) UDP-N-acetyl-3-(1-carboxyvinyl)-D-glucosamine => UDP-N-acetylmuramate. UDP-N-acetylmuramate + NAD+ <=> UDP-N-acetyl-3-(1-carboxyvinyl)-D-glucosamine + NADH + H+ (R03191, EC 1.3.1.98). Catalysed by UDP-N-acetylmuramate dehydrogenase: murB (SSAL8618_07810). Alternatively: UDP-N-acetylmuramate + NADP+ <=> UDP-N-acetyl-3-(1-carboxyvinyl)-D-glucosamine + NADPH + H+ (R03192, EC 1.3.1.98). Catalysed by UDP-N-acetylmuramate dehydrogenase: murB.

UDP-Glc biosynthesis, Glc => UDP-Glc (module M00549, complete in this genome):
1) alpha-D-Glucose => alpha-D-Glucose 6-phosphate. ATP + alpha-D-Glucose <=> ADP + alpha-D-Glucose 6-phosphate (R01786, EC 2.7.1.2). Catalysed by glucokinase: SSAL8618_04185.
2) alpha-D-Glucose 6-phosphate <=> D-Glucose 1-phosphate. D-Glucose 1-phosphate <=> alpha-D-Glucose 6-phosphate (R00959, EC 5.4.2.2). Catalysed by phosphoglucomutase: SSAL8618_06115.
3) D-Glucose 1-phosphate <=> UDP-glucose. UTP + D-Glucose 1-phosphate <=> Diphosphate + UDP-glucose (R00289, EC 2.7.7.9). Catalysed by UTP--glucose-1-phosphate uridylyltransferase: SSAL8618_09375.

UDP-Galf biosynthesis, UDP-Glc => UDP-Galf (module M01004, complete in this genome):
1) UDP-glucose <=> UDP-alpha-D-galactose (R00291, EC 5.1.3.2). Catalysed by UDP-glucose 4-epimerase: SSAL8618_04880, SSAL8618_06895.
2) UDP-alpha-D-galactose <=> UDP-alpha-D-galactofuranose (R00505, EC 5.4.99.9). Catalysed by UDP-galactopyranose mutase: SSAL8618_05200.

Further reactions:
- D-Fructose 6-phosphate <=> D-Mannose 6-phosphate. D-Mannose 6-phosphate <=> D-Fructose 6-phosphate (R00772, EC 5.3.1.8). Catalysed by mannose-6-phosphate isomerase: SSAL8618_06655, SSAL8618_08870.
- D-Glucosamine 6-phosphate => D-Fructose 6-phosphate. D-Glucosamine 6-phosphate + H2O <=> D-Fructose 6-phosphate + Ammonia (R00765, EC 3.5.99.6). Catalysed by glucosamine-6-phosphate deaminase: SSAL8618_02880.
- N-Acetyl-D-glucosamine 6-phosphate => D-Glucosamine 6-phosphate. N-Acetyl-D-glucosamine 6-phosphate + H2O <=> D-Glucosamine 6-phosphate + Acetate (R02059, EC 3.5.1.25). Catalysed by N-acetylglucosamine-6-phosphate deacetylase: SSAL8618_02715.
- alpha-D-Glucose 6-phosphate <=> beta-D-Fructose 6-phosphate (R02740, EC 5.3.1.9). Catalysed by glucose-6-phosphate isomerase: pgi (SSAL8618_01325).
- alpha-D-Glucose 6-phosphate <=> D-Fructose 6-phosphate (R13199, EC 5.3.1.9). Catalysed by glucose-6-phosphate isomerase: pgi.
- D-Glucose 1-phosphate <=> ADP-glucose. ATP + D-Glucose 1-phosphate <=> Diphosphate + ADP-glucose (R00948, EC 2.7.7.27). Catalysed by glucose-1-phosphate adenylyltransferase: SSAL8618_07305, glgC (SSAL8618_07310).
- D-Glucose 1-phosphate => dTDP-glucose. dTTP + D-Glucose 1-phosphate <=> Diphosphate + dTDP-glucose (R02328, EC 2.7.7.24). Catalysed by glucose-1-phosphate thymidylyltransferase: SSAL8618_04405.
- UDP-L-arabinose <=> UDP-L-arabinofuranose (R09009, EC 5.4.99.9). Catalysed by UDP-galactopyranose mutase: SSAL8618_05200.
- D-Mannose => D-Mannose 6-phosphate. Protein N(pi)-phospho-L-histidine + D-Mannose <=> Protein histidine + D-Mannose 6-phosphate (R02630, EC 2.7.1.191). Catalysed by mannose PTS system EIIAB component: SSAL8618_01815, SSAL8618_01835; mannose PTS system EIIC component: SSAL8618_01810, SSAL8618_01830; mannose PTS system EIID component: SSAL8618_01805, SSAL8618_01825.
- D-Fructose => D-Fructose 6-phosphate. ATP + D-Fructose <=> ADP + D-Fructose 6-phosphate (R00760, EC 2.7.1.4). Catalysed by fructokinase: SSAL8618_08875.

Compounds on the reference map, across all species:
UDP-glucose; D-Glucose; UDP-N-acetyl-alpha-D-glucosamine; UDP-alpha-D-galactose; D-Fructose 6-phosphate; D-Fructose; GDP-mannose; D-Glucose 1-phosphate; N-Acetyl-D-glucosamine; D-Mannose; UDP-glucuronate; D-Xylose; UDP-D-xylose; D-Glucuronate; UDP-N-acetyl-D-galactosamine; D-Arabinose; L-Arabinose; alpha-D-Glucose; D-Mannose 6-phosphate; GDP-L-fucose; D-Glucosamine; D-Galacturonate; D-Glucosamine 6-phosphate; N-Acetyl-D-glucosamine 6-phosphate; GDP-glucose; alpha-D-Galactose 1-phosphate; Chitin; ADP-glucose; CDP-glucose; UDP-D-galacturonate; D-Mannose 1-phosphate; N-Acetyl-D-mannosamine; alpha-D-Glucose 6-phosphate; Pectin; Chitosan; dTDP-glucose; UDP-L-arabinose; GDP-D-mannuronate; alpha-D-Galactose; L-Fucose; UDP-N-acetylmuramate; N-Acetyl-D-galactosamine; UDP-N-acetyl-D-mannosamine; UDP-apiose; Chitobiose; D-Galactosamine; GDP-L-galactose; 1,4-beta-D-Xylan; Arabinan; N-Acetylmuramate; L-Fucose 1-phosphate; UDP-alpha-D-galactofuranose; alpha-D-Xylose 1-phosphate; beta-L-Arabinose 1-phosphate; 1-Phospho-alpha-D-galacturonate; N-Acetyl-D-mannosamine 6-phosphate; N-Acetyl-alpha-D-glucosamine 1-phosphate; UDP-N-acetyl-3-(1-carboxyvinyl)-D-glucosamine; D-Glucuronate 1-phosphate; D-Glucosaminide; alpha-D-Glucosamine 1-phosphate; N-Acetyl-D-galactosamine 6-phosphate; D-Galactosamine 6-phosphate; UDP-6-sulfoquinovose; GDP-L-gulose; alpha-D-Arabinopyranose 1-phosphate; N-Acetylmuramic acid 6-phosphate; GDP-D-arabinopyranose; N-Acetyl-alpha-D-galactosamine 1-phosphate; UDP-L-arabinofuranose; 1,6-Anhydro-N-acetyl-beta-muramate; N-Acetylmuramic acid alpha-1-phosphate; alpha-D-Galactosamine 1-phosphate

Modules complete in this genome:
- UDP-Glc biosynthesis, Glc => UDP-Glc (M00549)
- UDP-GlcNAc biosynthesis, prokaryotes, Fru-6P => UDP-GlcNAc (M00909)
- UDP-MurNAc biosynthesis, Fru-6P => UDP-MurNAc (M00995)
- UDP-Galf biosynthesis, UDP-Glc => UDP-Galf (M01004)

Related pathways:
- Glycolysis / Gluconeogenesis; Pentose and glucuronate interconversions; Fructose and mannose metabolism; Galactose metabolism; Starch and sucrose metabolism; Streptomycin biosynthesis; Polyketide sugar unit biosynthesis; Acarbose and validamycin biosynthesis; Biosynthesis of various nucleotide sugars; Peptidoglycan biosynthesis
